Reactions with no subsystem in Acidobacterium capsulatum (strain ATCC 51196 / DSM 11244 / JCM 7670) (part 1 of 5)
Subsystem of Path2Models BMID000000141393, a genome-scale metabolic model of Acidobacterium capsulatum (strain ATCC 51196 / DSM 11244 / JCM 7670). It holds 717 reactions and 438 genes.

- H(+) + 3-methyl-2-oxobutanoate + Enzyme N6-(lipoyl)lysine ⇌ CO(2) + [Dihydrolipoyllysine-residue (2-methylpropanoyl)transferase] S-(2-methylpropanoyl)dihydrolipoyllysine in the intracellular. 3-methyl-2-oxobutanoate:[dihydrolipoyllysine-residue (2-methylpropanoyl)transferase] lipoyllysine 2-oxidoreductase (decarboxylating, acceptor-2-methylpropanoylating) (EC 1.2.4.4), encoded by ACP_3156.
- H(+) + (S)-3-methyl-2-oxovalerate + Enzyme N6-(lipoyl)lysine ⇌ CO(2) + [Dihydrolipoyllysine-residue (2-methylpropanoyl)transferase] S-(2-methylbutanoyl)dihydrolipoyllysine in the intracellular. (S)-3-Methyl-2-oxopentanoate:[dihydrolipoyllysine-residue (2-methylpropanoyl)transferase] lipoyllysine 2-oxidoreductase (decarboxylating, acceptor-2-methylpropanoylating) (EC 1.2.4.4), encoded by ACP_3156.
- H(+) + 4-methyl-2-oxopentanoate + Enzyme N6-(lipoyl)lysine ⇌ CO(2) + [Dihydrolipoyllysine-residue (2-methylpropanoyl)transferase] S-(3-methylbutanoyl)dihydrolipoyllysine in the intracellular. 4-methyl-2-oxopentanoate:[dihydrolipoyllysine-residue (2-methylpropanoyl)transferase] lipoyllysine 2-oxidoreductase (decarboxylating, acceptor-2-methylpropanoylating) (EC 1.2.4.4), encoded by ACP_3156.
- CoA + pyruvate + NAD(+) ⇌ NADH(2-) + CO(2) + acetyl-CoA(4-) in the intracellular. pyruvate:NAD+ 2-oxidoreductase (CoA-acetylating) (EC 1.2.1.-, 1.2.1.51, 1.2.4.1, 1.8.1.4, 2.3.1.12), encoded by ACP_0355 or ACP_2857 or MetaCyc_GKF4_351_MONOMER.
- acetyl-CoA(4-) + Carboxybiotin-carboxyl-carrier protein ⇌ malonyl-CoA(5-) + Holo-[carboxylase] in the intracellular. Acetyl-CoA:carbon-dioxide ligase (ADP-forming) (EC 6.4.1.2), encoded by ACP_0129 or ACP_0131 or ACP_2265 or ACP_2464.
- ATP + bicarbonate + Holo-[carboxylase] ⇌ Carboxybiotin-carboxyl-carrier protein + ADP + phosphate in the intracellular. biotin-carboxyl-carrier-protein:carbon-dioxide ligase (ADP-forming) (EC 6.3.4.14), encoded by ACP_0131 or ACP_0129 or ACP_2265 or ACP_2464.
- H(+) + CoA + H2O + N-acetylglutaminylglutamine ⇌ acetyl-CoA(4-) + 2 L-glutamine zwitterion in the intracellular. MNXR63000_i, no gene assigned.
- 2 H2O + acetyl-CoA(4-) ⇌ 5 H(+) + CoA + glyoxylate in the intracellular. MNXR22522_i, no gene assigned.
- H2O + glycine + NAD(+) ⇌ H(+) + NADH(2-) + NH4(+) + glyoxylate in the intracellular. glycine:NAD+ oxidoreductase (deaminating) (EC 1.4.1.1, 1.4.1.10), encoded by MetaCyc_GKF4_2053_MONOMER or MetaCyc_GKF4_2054_MONOMER.
- H(+) + 2-iminoacetate + H2O ⇌ NH4(+) + glyoxylate in the intracellular. MNXR62931_i (EC 1.4.3.19), no gene assigned.
- H(+) + diphosphate(3-) + N-acetylmuramoyl-L-alanyl-D-isoglutaminyl-N-(β-D-asparaginyl)-L-lysyl-D-alanyl-D-alanine-diphosphoundecaprenyl-N-acetylglucosamine + AMP ⇌ N-acetylmuramoyl-L-alanyl-D-isoglutaminyl-N-(β-D-asparatyl)-L-lysyl-D-alanyl-D-alanine-diphosphoundecaprenyl-N-acetylglucosamine + NH4(+) + ATP in the intracellular. MNXR21397_i (EC 6.3.1.-), encoded by MetaCyc_GKF4_3167_MONOMER.
- 4 H(+) + H2O + 4 porphobilinogen(1-) ⇌ 4 H(+) + 4 NH4(+) + hydroxymethylbilane in the intracellular. MNXR37222_i (EC 2.5.1.61), encoded by MetaCyc_GKF4_696_MONOMER.
- H2O + uroporphyrinogen III(8-) ⇌ hydroxymethylbilane in the intracellular. MNXR32575_i (EC 4.2.1.75), encoded by MetaCyc_GKF4_695_MONOMER.
- H2O + hydroxylamine + an oxidized electron acceptor ⇌ NH4(+) + AH2 + dioxygen in the intracellular. ammonia monooxygenase (EC 1.14.99.39), no gene assigned.
- AH2 + fumarate(2-) ⇌ succinate(2-) + an oxidized electron acceptor in the intracellular. succinate:acceptor oxidoreductase (EC 1.3.99.1), encoded by ACP_0101 or ACP_0102 or ACP_0103 or MetaCyc_GKF4_103_MONOMER or MetaCyc_GKF4_101_MONOMER or MetaCyc_GKF4_102_MONOMER.
- H2O + 3-demethylubiquinol-8 + an oxidized electron acceptor ⇌ 5-methoxy-2-methyl-3-octaprenylhydroquinone + AH2 + dioxygen in the intracellular. MNXR62055_i (EC 1.14.-.-), no gene assigned.
- H(+) + 5-methoxy-2-methyl-3-octaprenylhydroquinone + S-adenosyl-L-homocysteine ⇌ S-adenosyl-L-methionine + 6-methoxy-2-octaprenylhydroquinone in the intracellular. MNXR36762_i (EC 2.1.1.201), encoded by MetaCyc_GKF4_1381_MONOMER or MetaCyc_GKF4_2196_MONOMER.
- H2O + NADP(+) + 6-methoxy-2-octaprenylhydroquinone ⇌ H(+) + 2-methoxy-6-(all-trans-octaprenyl)phenol + dioxygen + NADPH in the intracellular. MNXR36761_i (EC 1.14.13.-), no gene assigned.
- H2O + an oxidized flavoprotein + a primary alcohol ⇌ a reduced flavoprotein + A + dioxygen in the intracellular. alkane,reduced-flavoprotein:oxygen oxidoreductase (RH-hydroxylating) (EC 1.14.14.1), encoded by MetaCyc_GKF4_166_MONOMER or MetaCyc_GKF4_2933_MONOMER.
- A + alkyl hydroperoxide ⇌ 2 a primary alcohol in the intracellular. MNXR57437_i (EC 1.11.2.3), encoded by MetaCyc_GKF4_430_MONOMER or MetaCyc_GKF4_431_MONOMER.
- H2O + alpha-L-fucoside ⇌ L-fucose + a primary alcohol in the intracellular. alpha-L-fucoside fucohydrolase (EC 3.2.1.51), encoded by MetaCyc_GKF4_848_MONOMER or MetaCyc_GKF4_3230_MONOMER.
- H2O + alpha-D-glucosiduronic acid ⇌ H(+) + a primary alcohol + D-glucuronate in the intracellular. MNXR61688_i (EC 3.2.1.139), encoded by MetaCyc_GKF4_2366_MONOMER.
- H2O + acetyl ester ⇌ H(+) + acetate + a primary alcohol in the intracellular. Acetic-ester acetylhydrolase (EC 3.1.1.6), encoded by MetaCyc_GKF4_2137_MONOMER.
- acceptor beta-D-glucuronoside + H2O ⇌ a primary alcohol + D-glucuronate in the intracellular. MNXR61891_i (EC 3.2.1.31), no gene assigned.
- H(+) + aldehyde + NADPH ⇌ NADP(+) + a primary alcohol in the intracellular. primary_alcohol:NADP+ oxidoreductase (EC 1.1.1.2, 1.1.1.71), encoded by MetaCyc_GKF4_578_MONOMER.
- H2O + NAD(+) + a primary alcohol ⇌ H(+) + NADH(2-) + alkyl hydroperoxide in the intracellular. MNXR62107_i (EC 1.8.1.-), encoded by MetaCyc_GKF4_2988_MONOMER or MetaCyc_GKF4_2989_MONOMER.
- H2O + prop-2-ynal + NAD(+) ⇌ 2 H(+) + NADH(2-) + propynoate in the intracellular. 2-Propyn-1-al:NAD+ oxidoreductase (EC 1.2.1.3), encoded by ACP_1688 or ACP_3483.
- CoA + 2-oxoglutarate + NAD(+) ⇌ NADH(2-) + CO(2) + succinyl-CoA(5-) in the intracellular. 2-Oxoglutarate dehydrogenase complex (EC 1.2.1.52, 1.2.4.2, 1.8.1.4, 2.3.1.61), encoded by ACP_0050 or ACP_0328 or ACP_0329 or ACP_2354 or ACP_2857.
- 2 H(+) + 2-oxoglutarate + Enzyme N6-(lipoyl)lysine ⇌ CO(2) + [Dihydrolipoyllysine-residue succinyltransferase] S-succinyldihydrolipoyllysine in the intracellular. 2-oxoglutarate:[dihydrolipoyllysine-residue succinyltransferase]-lipoyllysine 2-oxidoreductase (decarboxylating, acceptor-succinylating) (EC 1.2.4.2), encoded by ACP_0050 or ACP_0328 or ACP_0329 or ACP_2354 or ACP_2857.
- H(+) + formate ⇌ CO(2) + H2 in the intracellular. R09094, encoded by ACP_0320 or MetaCyc_GKF4_290_MONOMER.
- NAD(+) + (2R,3S)-3-isopropylmalate(2-) ⇌ NADH(2-) + CO(2) + 4-methyl-2-oxopentanoate in the intracellular. RXN-13158.c (EC 1.1.1.85), encoded by ACP_3470 or MetaCyc_GKF4_3417_MONOMER.
- glycine + a [glycine-cleavage complex H protein] N6-lipoyl-L-lysine ⇌ a [glycine-cleavage complex H protein] N6-aminomethyldihydrolipoyl-L-lysine + CO(2) in the intracellular. MNXR20389_i (EC 1.4.4.2), no gene assigned.
- a [glycine-cleavage complex H protein] N6-aminomethyldihydrolipoyl-L-lysine + (6S)-5,6,7,8-tetrahydrofolate ⇌ a [glycine-cleavage complex H protein] N6-dihydrolipoyl-L-lysine + NH4(+) + (6R)-5,10-methylenetetrahydrofolate in the intracellular. MNXR20390_i (EC 2.1.2.10), encoded by MetaCyc_GKF4_2051_MONOMER.
- H(+) + NADH(2-) + a [glycine-cleavage complex H protein] N6-lipoyl-L-lysine ⇌ a [glycine-cleavage complex H protein] N6-dihydrolipoyl-L-lysine + NAD(+) in the intracellular. MNXR23378_i (EC 1.8.1.4), no gene assigned.
- H(+) + NADH(2-) + a trans-Δ2-decenoyl-[acp] ⇌ a decanoyl-[acp] + NAD(+) in the intracellular. MNXR23951_i (EC 1.3.1.9), encoded by MetaCyc_GKF4_991_MONOMER.
- CO(2) + a 3-oxo-dodecanoyl-[acp] + holo-[acyl-carrier protein] ⇌ a decanoyl-[acp] + a malonyl-[acp] in the intracellular. MNXR37883_i (EC 2.3.1.41), encoded by MetaCyc_GKF4_1740_MONOMER or MetaCyc_GKF4_2993_MONOMER.
- H(+) + a decanoyl-[acp] + malonyl-CoA ⇌ CoA + CO(2) + a 3-oxo-dodecanoyl-[acp] in the intracellular. MNXR63795_i (EC 2.3.1.41), encoded by MetaCyc_GKF4_1740_MONOMER or MetaCyc_GKF4_2993_MONOMER.
- H(+) + NADPH + a 3-oxo-dodecanoyl-[acp] ⇌ a (R)-3-hydroxydodecanoyl-[acp] + NADP(+) in the intracellular. MNXR23874_i (EC 1.1.1.100), no gene assigned.
- H2O + a trans dodec-2-enoyl-[acp] ⇌ a (R)-3-hydroxydodecanoyl-[acp] in the intracellular. MNXR23875_i (EC 4.2.1.59), no gene assigned.
- H(+) + (6E)-8-oxogeranial + NADPH ⇌ (6E)-8-oxogeraniol + NADP(+) in the intracellular. (6E)-8-oxogeraniol:NADP+ oxidoreductase (EC 1.1.1.-, 1.1.1.324), no gene assigned.
- H(+) + (6E)-8-oxogeranial + NADPH ⇌ (6E)-8-hydroxygeranial + NADP(+) in the intracellular. (6E)-8-hydroxygeranial:NADP+ oxidoreductase (EC 1.1.1.-, 1.1.1.324), no gene assigned.
- 1-pyrroline-3-hydroxy-5-carboxylate + NADP(+) + 2 H2O ⇌ NADPH + H(+) + 4-hydroxy-L-glutamate: C5H8NO5 in the intracellular. RXN-14050, encoded by MetaCyc_GKF4_2658_MONOMER.
- H(+) + NADPH + selenodiglutathione(2-) ⇌ H(+) + NADP(+) + glutathione + glutathioselenol(1-) in the intracellular. MNXR62701_i, no gene assigned.
- H(+) + NADPH + glutathioselenol(1-) ⇌ NADP(+) + glutathione + hydrogen selenide in the intracellular. MNXR62703_i, no gene assigned.
- 3 H(+) + selenous acid + AMP + glutathione disulfide(2-) ⇌ 2 H(+) + adenosine 5'-phosphoselenate + 2 glutathione in the intracellular. MNXR62674_i (EC 1.8.4.9), no gene assigned.
- H(+) + [protein]-disulfide + NADPH ⇌ [protein]-dithiol + NADP(+) in the intracellular. protein-dithiol:NADP+ oxidoreductase (EC 1.8.1.8), encoded by MetaCyc_GKF4_955_MONOMER.
- H(+) + (S)-2-hydroxy-2-ethyl-3-oxobutanoate + NADPH ⇌ (2R,3R)-2,3-dihydroxy-3-methylpentanoate + NADP(+) in the intracellular. MNXR3146_i (EC 1.1.1.86), encoded by MetaCyc_GKF4_3411_MONOMER.
- H(+) + NADPH + 3-oxo-docosapentaenoyl-CoA ⇌ NADP(+) + 3-hydroxy-docosapentaenoyl-CoA in the intracellular. MNXR62989_i (EC 1.1.1.100), encoded by MetaCyc_GKF4_3250_MONOMER.
- H(+) + NADPH + an acetoacetyl-[acp] ⇌ NADP(+) + a (R)-3-hydroxybutanoyl-[acp] in the intracellular. MNXR23861_i (EC 1.1.1.100), encoded by MetaCyc_GKF4_3250_MONOMER.
- H2O + a crotonyl-[acp] ⇌ a (R)-3-hydroxybutanoyl-[acp] in the intracellular. MNXR20006_i (EC 4.2.1.59), no gene assigned.
- H(+) + NADPH + 5-dehydro-D-gluconate ⇌ L-idonate + NADP(+) in the intracellular. MNXR6719_i (EC 1.1.1.128, 1.1.1.264), encoded by MetaCyc_GKF4_2743_MONOMER.
- H(+) + NADPH + 3-oxo-eicosatrienoyl-CoA ⇌ NADP(+) + 3-hydroxy-eicosatrienoyl-CoA in the intracellular. MNXR62733_i (EC 1.1.1.100), encoded by MetaCyc_GKF4_3250_MONOMER.
- H(+) + a trans-2-enoyl-[acyl-carrier protein] + NADPH ⇌ NADP(+) + a 2,3,4-saturated fatty acyl-[acp] in the intracellular. MNXR20331_i (EC 1.3.1.10), no gene assigned.
- H(+) + NADH(2-) + a trans-2-enoyl-[acyl-carrier protein] ⇌ a 2,3,4-saturated fatty acyl-[acp] + NAD(+) in the intracellular. MNXR20330_i (EC 1.3.1.9), encoded by MetaCyc_GKF4_991_MONOMER.
- a 1,2-diacylglycerol-3-phosphate + holo-[acyl-carrier protein] ⇌ 1-acyl-sn-glycerol 3-phosphate + a 2,3,4-saturated fatty acyl-[acp] in the intracellular. MNXR63931_i (EC 2.3.1.51), encoded by MetaCyc_GKF4_3311_MONOMER or MetaCyc_GKF4_3338_MONOMER.
- a 1,2-diacylglycerol-3-phosphate + holo-[acyl-carrier protein] ⇌ 1-acyl-sn-glycerol 3-phosphate + acyl-[acyl-carrier protein] in the intracellular. acyl-ACP:1-acyl-sn-glycerol-3-phosphate 2-O-acyltransferase (EC 2.3.1.51), encoded by MetaCyc_GKF4_3311_MONOMER or MetaCyc_GKF4_3338_MONOMER.
- sn-glycerol 3-phosphate(2-) + acyl-[acyl-carrier protein] ⇌ 1-acyl-sn-glycerol 3-phosphate + holo-[acyl-carrier protein] in the intracellular. acyl-ACP:sn-glycerol-3-phosphate 1-O-acyltransferase (EC 2.3.1.15), encoded by MetaCyc_GKF4_1885_MONOMER.
- 1-acyl-sn-glycerol 3-phosphate + phosphate ⇌ acyl monophosphate + sn-glycerol 3-phosphate(2-) in the intracellular. MNXR37894_i (EC 2.3.1.-), encoded by MetaCyc_GKF4_3357_MONOMER.
- H(+) + fatty acid anion + phosphate ⇌ acyl monophosphate + H2O in the intracellular. Acyl phosphate phosphohydrolase (EC 3.6.1.7), encoded by MetaCyc_GKF4_2818_MONOMER.
- phosphate + acyl-[acyl-carrier protein] ⇌ acyl monophosphate + holo-[acyl-carrier protein] in the intracellular. MNXR63780_i, no gene assigned.
- a cis-delta13-C32:1-[acp] + a malonyl-[acp] ⇌ a cis-delta15-3-oxo-C34:1-[acp] + CO(2) + holo-[acyl-carrier protein] in the intracellular. MNXR64047_i (EC 2.3.1.41), encoded by MetaCyc_GKF4_1740_MONOMER or MetaCyc_GKF4_2993_MONOMER.
- H(+) + a cis-delta15-3-oxo-C34:1-[acp] + NADPH ⇌ a cis-delta15-3-hydroxyC34:1-[acp] + NADP(+) in the intracellular. MNXR64051_i (EC 1.1.1.100), no gene assigned.
- H(+) + a cis-delta17-3-oxo-C36:1-[acp] + NADPH ⇌ a cis-delta17-3-hydroxyC36:1-[acp] + NADP(+) in the intracellular. MNXR64086_i (EC 1.1.1.100), encoded by MetaCyc_GKF4_3250_MONOMER.
- H(+) + NADPH + a 3-oxo-hexanoyl-[acp] ⇌ an (R)-3-hydroxyhexanoyl-[acp] + NADP(+) in the intracellular. MNXR23864_i (EC 1.1.1.100), encoded by MetaCyc_GKF4_3250_MONOMER.
- H2O + a trans hex-2-enoyl-[acp] ⇌ an (R)-3-hydroxyhexanoyl-[acp] in the intracellular. MNXR23865_i (EC 4.2.1.59), no gene assigned.
- H(+) + a 3-oxo-cis-Δ9-hexadecenoyl-[acp] + NADPH ⇌ a 3R-hydroxy cis Δ9-hexadecenoyl-[acp] + NADP(+) in the intracellular. MNXR20969_i (EC 1.1.1.100), encoded by MetaCyc_GKF4_3250_MONOMER.
- a 3R-hydroxy cis Δ9-hexadecenoyl-[acp] ⇌ a trans-Δ3-cis-Δ9-hexadecenoyl-[acp] + H2O in the intracellular. MNXR20970_i (EC 4.2.1.59), no gene assigned.
- H(+) + a trans-Δ3-cis-Δ9-hexadecenoyl-[acp] + NADPH ⇌ NADP(+) + a palmitoleoyl-[acp] in the intracellular. MNXR20971_i (EC 1.3.1.10), no gene assigned.
- H2O + a palmitoleoyl-[acp] ⇌ H(+) + holo-[acyl-carrier protein] + palmitoleate in the intracellular. MNXR37888_i (EC 3.1.2.14), no gene assigned.
- a cis-docos-3-enoyl-[acp] + a malonyl-[acp] ⇌ a cis-delta5-3-oxo-C24:1-[acp] + CO(2) + holo-[acyl-carrier protein] in the intracellular. MNXR64038_i (EC 2.3.1.41), encoded by MetaCyc_GKF4_1740_MONOMER or MetaCyc_GKF4_2993_MONOMER.
- H(+) + a cis-delta5-3-oxo-C24:1-[acp] + NADPH ⇌ a cis-delta5-3-hydroxyC24:1-[acp] + NADP(+) in the intracellular. MNXR64080_i (EC 1.1.1.100), encoded by MetaCyc_GKF4_3250_MONOMER.
- H(+) + NADPH + a 3-oxo-docosapentaenoyl [acp] ⇌ NADP(+) + 3R-hydroxy-docosapentaenoyl [acp] in the intracellular. MNXR62742_i (EC 1.1.1.100), encoded by MetaCyc_GKF4_3250_MONOMER.
- H(+) + a cis,cis-delta7,25-3-oxo-C44:2-[acp] + NADPH ⇌ a cis,cis-delta7,25-3-hydroxyC44:2-[acp] + NADP(+) in the intracellular. MNXR64056_i (EC 1.1.1.100), encoded by MetaCyc_GKF4_3250_MONOMER.
- H(+) + NADPH + acetoacetyl-CoA ⇌ (S)-3-hydroxybutanoyl-CoA(4-) + NADP(+) in the intracellular. MNXR61626_i (EC 1.1.1.157), encoded by MetaCyc_GKF4_2912_MONOMER.
- H(+) + NADH(2-) + acetoacetyl-CoA ⇌ (S)-3-hydroxybutanoyl-CoA(4-) + NAD(+) in the intracellular. MNXR62429_i (EC 1.1.1.35), encoded by MetaCyc_GKF4_1025_MONOMER.
- H(+) + NADH(2-) + a trans hexadecenoyl-[acp] ⇌ a palmitoyl-[acp] + NAD(+) in the intracellular. MNXR23954_i (EC 1.3.1.9), encoded by MetaCyc_GKF4_991_MONOMER.
- H2O + a palmitoyl-[acp] ⇌ H(+) + palmitate + holo-[acyl-carrier protein] in the intracellular. MNXR37887_i (EC 3.1.2.14), no gene assigned.
- CO(2) + a 3-oxoacyl-[acp] + holo-[acyl-carrier protein] ⇌ a malonyl-[acp] + acyl-[acyl-carrier protein] in the intracellular. MNXR61508_i (EC 2.3.1.41), encoded by MetaCyc_GKF4_1740_MONOMER or MetaCyc_GKF4_2993_MONOMER.
- CO(2) + an acetoacetyl-[acp] + holo-[acyl-carrier protein] ⇌ acetyl-[acyl-carrier protein] + a malonyl-[acp] in the intracellular. MNXR47463_i (EC 2.3.1.41), no gene assigned.
- a 3-oxo-glutaryl-[acp] methyl ester + CoA + CO(2) ⇌ a malonyl-[acp] + malonyl-CoA methyl ester in the intracellular. MNXR62388_i (EC 2.3.1.180), no gene assigned.
- H(+) + holo-[acyl-carrier protein] + malonyl-CoA ⇌ CoA + a malonyl-[acp] in the intracellular. MNXR62017_i (EC 2.3.1.39), encoded by MetaCyc_GKF4_1883_MONOMER.
- CO(2) + a 3-oxo-myristoyl-[acp] + holo-[acyl-carrier protein] ⇌ a dodecanoyl-[acp] + a malonyl-[acp] in the intracellular. MNXR37884_i (EC 2.3.1.41), encoded by MetaCyc_GKF4_1740_MONOMER or MetaCyc_GKF4_2993_MONOMER.
- CO(2) + a 3-oxo-octanoyl-[acp] + holo-[acyl-carrier protein] ⇌ a malonyl-[acp] + a hexanoyl-[acp] in the intracellular. MNXR37881_i (EC 2.3.1.41), encoded by MetaCyc_GKF4_1740_MONOMER or MetaCyc_GKF4_2993_MONOMER.
- CoA + CO(2) + a 3-oxo-behenoyl-[acp] ⇌ icosanoyl-CoA(4-) + a malonyl-[acp] in the intracellular. MNXR24531_i (EC 2.3.1.41), encoded by MetaCyc_GKF4_1740_MONOMER or MetaCyc_GKF4_2993_MONOMER.
- CO(2) + a 3-oxo-decanoyl-[acp] + holo-[acyl-carrier protein] ⇌ an octanoyl-[acp] + a malonyl-[acp] in the intracellular. MNXR37882_i (EC 2.3.1.41), encoded by MetaCyc_GKF4_1740_MONOMER or MetaCyc_GKF4_2993_MONOMER.
- H(+) + NADH(2-) + a trans oct-2-enoyl-[acp] ⇌ an octanoyl-[acp] + NAD(+) in the intracellular. MNXR23950_i (EC 1.3.1.9), encoded by MetaCyc_GKF4_991_MONOMER.
- an octanoyl-[acp] + lipoylprotein ⇌ a [lipoyl-carrier protein] N6-octanoyl-L-lysine + holo-[acyl-carrier protein] in the intracellular. MNXR63989_i (EC 2.3.1.181), encoded by MetaCyc_GKF4_2806_MONOMER.
- 2 5'-deoxyadenosine + 2 L-methionine zwitterion + a [lipoyl-carrier protein] N6-lipoyl-L-lysine ⇌ 2 S-adenosyl-L-methionine + a [lipoyl-carrier protein] N6-octanoyl-L-lysine + 2 hydrogen sulfide in the intracellular. MNXR63990_i (EC 2.8.1.8), encoded by MetaCyc_GKF4_1349_MONOMER.
- ATP + octanoate + lipoylprotein ⇌ diphosphate(3-) + AMP + a [lipoyl-carrier protein] N6-octanoyl-L-lysine in the intracellular. MNXR63877_i, no gene assigned.
- 2'-deoxyribonucleoside triphosphate + DNA ⇌ diphosphate(3-) + DNA in the intracellular. Deoxynucleoside triphosphate:DNA deoxynucleotidyltransferase (EC 2.7.7.31, 2.7.7.49, 2.7.7.7), encoded by MetaCyc_GKF4_211_MONOMER or MetaCyc_GKF4_483_MONOMER or MetaCyc_GKF4_1487_MONOMER or MetaCyc_GKF4_1703_MONOMER or MetaCyc_GKF4_1954_MONOMER or MetaCyc_GKF4_2151_MONOMER or MetaCyc_GKF4_2932_MONOMER or MetaCyc_GKF4_3142_MONOMER or MetaCyc_GKF4_3430_MONOMER.
- DNA + 2,6-diamino-5-formamido-4-hydroxypyrimidine ⇌ a DNA containing ring-opened 7-methylguanine + H2O in the intracellular. MNXR36914_i (EC 3.2.2.23), encoded by MetaCyc_GKF4_783_MONOMER or MetaCyc_GKF4_1681_MONOMER or MetaCyc_GKF4_2214_MONOMER.
- ATP + DNA ⇌ ADP + a double stranded DNA with 5'-terminal phosphate + phosphate in the intracellular. MNXR36856_i (EC 3.1.21.3), encoded by MetaCyc_GKF4_1506_MONOMER.
- DNA ⇌ a nucleoside monophosphate in the intracellular. MNXR37948_i (EC 3.1.11.-), encoded by MetaCyc_GKF4_211_MONOMER.
- H2O + single-stranded DNA ⇌ a single-stranded oligodeoxyribonucleotide + a nucleoside monophosphate in the intracellular. MNXR61637_i (EC 3.1.11.6), encoded by MetaCyc_GKF4_983_MONOMER or MetaCyc_GKF4_1701_MONOMER.
- RNase R degradation substrate RNA: + H2O ⇌ a nucleoside monophosphate + a diribonucleotide: in the intracellular. RXN0-7023, encoded by MetaCyc_GKF4_1972_MONOMER.
- a tRNA precursor with a 5' extension and a short 3' extension ⇌ a tRNA precursor with a 5' extension + a nucleoside monophosphate in the intracellular. MNXR38001_i (EC 3.1.13.5), no gene assigned.
- a tRNA precursor with a 5' extension and a long 3' trailer ⇌ a tRNA precursor with a 5' extension + a nucleoside monophosphate in the intracellular. MNXR37944_i (EC 3.1.13.1), encoded by MetaCyc_GKF4_1972_MONOMER.
- a tRNA precursor with a 5' extension ⇌ a single-stranded RNA + an uncharged tRNA in the intracellular. MNXR24308_i (EC 3.1.26.5), encoded by MetaCyc_GKF4_2075_MONOMER.
- a tRNA precursor with a 5' extension and a short 3' extension ⇌ a single-stranded RNA + a tRNA precursor with a short 3' extension in the intracellular. MNXR19665_i (EC 3.1.26.5), encoded by MetaCyc_GKF4_2075_MONOMER.
- RNase III mRNA processing substrate ⇌ RNase III processing product mRNA + 2 a single-stranded RNA in the intracellular. MNXR19663_i (EC 3.1.26.3), encoded by MetaCyc_GKF4_1994_MONOMER.
- a tRNA precursor with a short 3' extension ⇌ an uncharged tRNA + a nucleoside monophosphate in the intracellular. MNXR38002_i (EC 3.1.13.5), no gene assigned.
- ribonucleoside diphosphate + an uncharged tRNA ⇌ a tRNA precursor with a short 3' extension + phosphate in the intracellular. MNXR38000_i (EC 2.7.7.56), encoded by MetaCyc_GKF4_505_MONOMER or MetaCyc_GKF4_2177_MONOMER or MetaCyc_GKF4_2772_MONOMER.
- a tRNA precursor with a 5' extension and a long 3' trailer ⇌ a tRNA precursor with a 5' extension and a short 3' extension + a nucleoside monophosphate in the intracellular. MNXR37998_i (EC 3.1.13.1), encoded by MetaCyc_GKF4_146_MONOMER.
- a polycistronic tRNA precursor ⇌ a tRNA precursor with a 5' extension and a short 3' extension + a polycistronic tRNA precursor in the intracellular. MNXR24313_i (EC 3.1.26.12), no gene assigned.
- ribonucleoside diphosphate + a tRNA precursor with a 5' extension ⇌ a tRNA precursor with a 5' extension and a short 3' extension + phosphate in the intracellular. MNXR37999_i (EC 2.7.7.56), encoded by MetaCyc_GKF4_505_MONOMER or MetaCyc_GKF4_2177_MONOMER or MetaCyc_GKF4_2772_MONOMER.
- a polycistronic tRNA precursor ⇌ a polycistronic tRNA precursor + a tRNA precursor with a 5' extension and a long 3' trailer in the intracellular. MNXR24306_i (EC 3.1.26.12), no gene assigned.
- H2O + a RNA-DNA hybrid ⇌ DNA + a nucleoside monophosphate in the intracellular. MNXR61655_i (EC 3.1.26.4), encoded by MetaCyc_GKF4_2749_MONOMER.
- DNA + NAD(+) + (deoxynucleotides)(m) ⇌ AMP + beta-nicotinamide D-ribonucleotide + (deoxynucleotides)(m) in the intracellular. MNXR61938_i (EC 6.5.1.2), encoded by MetaCyc_GKF4_1773_MONOMER.
- diphosphate(3-) + AMP + deoxyribonucleotide ⇌ deoxyribonucleotide + ATP + (deoxynucleotides)(m) in the intracellular. MNXR61937_i (EC 6.5.1.1), encoded by MetaCyc_GKF4_2601_MONOMER.
- a biotinylated [BCCP monomer] + diphosphate(3-) + AMP ⇌ a [biotin-carboxyl-carrier protein monomer] + ATP + biotin in the intracellular. MNXR20176_i (EC 6.3.4.15), encoded by MetaCyc_GKF4_2529_MONOMER.
- diphosphate(3-) + AMP + propanoyl-CoA ⇌ CoA + ATP + propionate in the intracellular. MNXR62077_i (EC 6.2.1.17), encoded by MetaCyc_GKF4_2758_MONOMER.
- ATP + messenger RNA ⇌ diphosphate(3-) + messenger RNA in the intracellular. MNXR62071_i (EC 2.7.7.19), encoded by MetaCyc_GKF4_505_MONOMER or MetaCyc_GKF4_2177_MONOMER.
- diphosphate(3-) + a carboxy-adenylated-[ThiS sulfur-carrier protein] ⇌ a ThiS sulfur-carrier protein + ATP in the intracellular. MNXR24017_i (EC 2.7.7.73), no gene assigned.
- 2-iminoacetate + 1-deoxy-D-xylulose 5-phosphate(2-) + a thiocarboxy-adenylated-[ThiS-Protein] ⇌ a ThiS sulfur-carrier protein + 2 H2O + (R,Z)- 2-(2-carboxy-4-methylthiazol-5(2H)-ylidene)ethyl phosphate in the intracellular. MNXR24802_i (EC 2.8.1.10), encoded by MetaCyc_GKF4_525_MONOMER.
- 2 H(+) + 2-Methyl-4-amino-5-hydroxymethylpyrimidine diphosphate + (R,Z)- 2-(2-carboxy-4-methylthiazol-5(2H)-ylidene)ethyl phosphate ⇌ diphosphate(3-) + CO(2) + thiamine(1+) monophosphate(2-) in the intracellular. MNXR62641_i (EC 2.5.1.3), encoded by MetaCyc_GKF4_2332_MONOMER or MetaCyc_GKF4_119_MONOMER.
- H(+) + 3-methyl-2-oxobutanoate ⇌ CO(2) + isobutyraldehyde in the intracellular. MNXR22886_i (EC 4.1.1.72), encoded by MetaCyc_GKF4_3413_MONOMER.
- H(+) + NADH(2-) + isobutyraldehyde ⇌ isobutanol + NAD(+) in the intracellular. MNXR22890_i (EC 1.1.1.1), encoded by MetaCyc_GKF4_3439_MONOMER.
- H(+) + NADH(2-) + a trans tetradec-2-enoyl-[acp] ⇌ a myristoyl-[acp] + NAD(+) in the intracellular. MNXR23953_i (EC 1.3.1.9), no gene assigned.
- holo-[acyl-carrier protein] + Kdo2-lipid A(6-) ⇌ (KDO)2-(lauroyl)-lipid IVA + a myristoyl-[acp] in the intracellular. MNXR37201_i (EC 2.3.1.-), encoded by MetaCyc_GKF4_3405_MONOMER.
- H(+) + a myristoyl-[acp] + malonyl-CoA ⇌ CoA + CO(2) + a 3-oxo-palmitoyl-[acp] in the intracellular. MNXR63797_i (EC 2.3.1.41), encoded by MetaCyc_GKF4_1740_MONOMER or MetaCyc_GKF4_2993_MONOMER.
- H(+) + NADPH + a 3-oxo-palmitoyl-[acp] ⇌ an (R)-3-hydroxypalmitoyl-[acp] + NADP(+) in the intracellular. MNXR23882_i (EC 1.1.1.100), no gene assigned.
- H2O + a trans hexadecenoyl-[acp] ⇌ an (R)-3-hydroxypalmitoyl-[acp] in the intracellular. MNXR20008_i (EC 4.2.1.59), no gene assigned.
- H(+) + a 3-oxo-stearoyl-[acp] + NADPH ⇌ a (R)-3-hydroxystearoyl-[acp] + NADP(+) in the intracellular. MNXR23932_i (EC 1.1.1.100), encoded by MetaCyc_GKF4_3250_MONOMER.
- a trans-octadec-2-enoyl-[acp] + H2O ⇌ a (R)-3-hydroxystearoyl-[acp] in the intracellular. MNXR23933_i (EC 4.2.1.59), no gene assigned.
- H(+) + a cis,cis-delta15,33-3-oxo-C52:2-[acp] + NADPH ⇌ a cis,cis-delta15,33-3-hydroxy C52:2-[acp] + NADP(+) in the intracellular. MNXR64017_i (EC 1.1.1.100), encoded by MetaCyc_GKF4_3250_MONOMER.
- H(+) + a cis,cis-delta5,23-3-oxo-C42:2-[acp] + NADPH ⇌ a cis,cis-delta5,23-3-hydroxyC42:2-[acp] + NADP(+) in the intracellular. MNXR64024_i (EC 1.1.1.100), encoded by MetaCyc_GKF4_3250_MONOMER.
- NADPH + a 3-oxo-behenoyl-[acp] ⇌ NADP(+) + a (R)-3-hydroxybehenoyl-[acp] in the intracellular. MNXR24442_i (EC 1.1.1.100), encoded by MetaCyc_GKF4_3250_MONOMER.
- H2O + a trans-docos-2-enoyl-[acp] ⇌ a (R)-3-hydroxybehenoyl-[acp] in the intracellular. MNXR24505_i (EC 4.2.1.-), no gene assigned.
- a (1'-hydroxy-3',5'-dioxo-2'-(3''-oxobutanoyl)cyclohexyl)-3,5-dioxohexanethioate-[PKS-acp] + NADPH ⇌ a (1',5'-dihydroxy-3'-oxo-2'-(3''-oxobutanoyl)cyclohexyl)-3,5-dioxohexanethioate-[PKS-acp] + NADP(+) in the intracellular. MNXR24381_i (EC 1.3.1.-), encoded by MetaCyc_GKF4_315_MONOMER or MetaCyc_GKF4_515_MONOMER or MetaCyc_GKF4_2469_MONOMER or MetaCyc_GKF4_2568_MONOMER or MetaCyc_GKF4_2764_MONOMER.
- H(+) + an enoylglutaryl-[acp] methyl ester + NADPH ⇌ a glutaryl-[acp] methyl ester + NADP(+) in the intracellular. MNXR21508_i (EC 1.3.1.10), no gene assigned.
- a 3-oxo-pimelyl-[acp] methyl ester + CO(2) + holo-[acyl-carrier protein] ⇌ a glutaryl-[acp] methyl ester + a malonyl-[acp] in the intracellular. MNXR37413_i (EC 2.3.1.41), encoded by MetaCyc_GKF4_1740_MONOMER or MetaCyc_GKF4_2993_MONOMER.
- a cis-delta19-C38:1-[acp] + a malonyl-[acp] ⇌ a cis-delta21-3-oxo-C40:1-[acp] + CO(2) + holo-[acyl-carrier protein] in the intracellular. MNXR64018_i (EC 2.3.1.41), encoded by MetaCyc_GKF4_1740_MONOMER or MetaCyc_GKF4_2993_MONOMER.
- H(+) + a cis-delta21-3-oxo-C40:1-[acp] + NADPH ⇌ a cis-delta21-3-hydroxyC40:1-[acp] + NADP(+) in the intracellular. MNXR64043_i (EC 1.1.1.100), no gene assigned.
- H(+) + NADPH + a 3-oxoacyl-[acp] ⇌ NADP(+) + a (3R)-3-hydroxyacyl-[acyl-carrier protein] in the intracellular. MNXR19616_i (EC 1.1.1.100), encoded by MetaCyc_GKF4_3250_MONOMER.
- H2O + a trans-2-enoyl-[acyl-carrier protein] ⇌ a (3R)-3-hydroxyacyl-[acyl-carrier protein] in the intracellular. MNXR19611_i (EC 4.2.1.59), encoded by MetaCyc_GKF4_2586_MONOMER.
- H(+) + an enoylpimelyl-[acp] methyl ester + NADPH ⇌ a pimelyl-[acp] methyl ester + NADP(+) in the intracellular. MNXR21512_i (EC 1.3.1.10), no gene assigned.
- H(+) + a pimelyl-[acp] + methanol ⇌ a pimelyl-[acp] methyl ester + H2O in the intracellular. MNXR21513_i (EC 3.1.1.85), no gene assigned.
- H(+) + a 3-oxo-pimelyl-[acp] methyl ester + NADPH ⇌ a 3R-hydroxypimelyl-[acp] methyl ester + NADP(+) in the intracellular. MNXR21510_i (EC 1.1.1.100), no gene assigned.
- a 3R-hydroxypimelyl-[acp] methyl ester ⇌ an enoylpimelyl-[acp] methyl ester + H2O in the intracellular. MNXR21511_i (EC 4.2.1.59), no gene assigned.
- H(+) + a cis,cis-delta7,19-3-oxo-C38:2-[acp] + NADPH ⇌ a cis,cis-delta7,19-3-hydroxyC38:2-[acp] + NADP(+) in the intracellular. MNXR64040_i (EC 1.1.1.100), encoded by MetaCyc_GKF4_3250_MONOMER.
- H(+) + a cis,cis-delta21,39-3-oxo-C58:2-[acp] + NADPH ⇌ a cis,cis-delta21,39-3-hydroxyC58:2-[acp] + NADP(+) in the intracellular. MNXR64074_i (EC 1.1.1.100), encoded by MetaCyc_GKF4_3250_MONOMER.
- H(+) + a cis,cis-delta11,29-3-oxo-C48:2-[acp] + NADPH ⇌ a cis,cis-delta11,29-3-hydroxy C48:2-[acp] + NADP(+) in the intracellular. MNXR64085_i (EC 1.1.1.100), encoded by MetaCyc_GKF4_3250_MONOMER.
- H(+) + a cis,cis-delta19,31-3-oxo-C50:2-[acp] + NADPH ⇌ a cis,cis-delta19,31-3-hydroxyC50:2-[acp] + NADP(+) in the intracellular. MNXR64091_i (EC 1.1.1.100), encoded by MetaCyc_GKF4_3250_MONOMER.